Nucleotide metabolism - Saccharopolyspora sp. ASAGF58
KEGG pathway sacg01232
Organism: Saccharopolyspora sp. ASAGF58 (Prokaryotes > Bacteria > Actinomycetota > Saccharopolyspora)
Genes are placed on KEGG's reference pathway by orthology. The organism may not use every step.
Class: Pathway map

Deoxyribonucleotide biosynthesis, ADP/GDP/CDP/UDP => dATP/dGTP/dCTP/dUTP (module M00053, complete in this genome)
1. ADP => dADP. dADP + Thioredoxin disulfide + H2O <=> Thioredoxin + ADP (R02017, EC 1.17.4.1). Catalysed by ribonucleoside-diphosphate reductase alpha chain: FDZ84_18020, FDZ84_21185; ribonucleoside-diphosphate reductase beta chain: FDZ84_14680, FDZ84_18015.
2. dADP <=> dATP. ATP + dADP <=> ADP + dATP (R01137, EC 2.7.4.6). Catalysed by nucleoside-diphosphate kinase: FDZ84_18780.
3. New starting compound: GDP => dGDP. dGDP + Thioredoxin disulfide + H2O <=> GDP + Thioredoxin (R02019, EC 1.17.4.1). Catalysed by ribonucleoside-diphosphate reductase alpha chain: FDZ84_18020, FDZ84_21185; ribonucleoside-diphosphate reductase beta chain: FDZ84_14680, FDZ84_18015.
4. dGDP <=> dGTP. ATP + dGDP <=> ADP + dGTP (R01857, EC 2.7.4.6). Catalysed by nucleoside-diphosphate kinase: FDZ84_18780.
5. New starting compound: CDP => dCDP. dCDP + Thioredoxin disulfide + H2O <=> Thioredoxin + CDP (R02024, EC 1.17.4.1). Catalysed by ribonucleoside-diphosphate reductase alpha chain: FDZ84_18020, FDZ84_21185; ribonucleoside-diphosphate reductase beta chain: FDZ84_14680, FDZ84_18015.
6. dCDP <=> dCTP. ATP + dCDP <=> ADP + dCTP (R02326, EC 2.7.4.6). Catalysed by nucleoside-diphosphate kinase: FDZ84_18780.
7. New starting compound: UDP <=> dUDP. dUDP + Thioredoxin disulfide + H2O <=> Thioredoxin + UDP (R02018, EC 1.17.4.1). Catalysed by ribonucleoside-diphosphate reductase alpha chain: FDZ84_18020, FDZ84_21185; ribonucleoside-diphosphate reductase beta chain: FDZ84_14680, FDZ84_18015.
8. dUDP <=> dUTP. ATP + dUDP <=> ADP + dUTP (R02331, EC 2.7.4.6). Catalysed by nucleoside-diphosphate kinase: FDZ84_18780.

Pyrimidine deoxyribonucleotide biosynthesis, UDP => dTTP (module M00938, complete in this genome)
1. UDP <=> dUDP. Reaction R02018 (FDZ84_18020, FDZ84_21185, FDZ84_14680, FDZ84_18015), as in step 7 of module M00053.
2. dUDP <=> dUTP. Reaction R02331 (FDZ84_18780), as in step 8 of module M00053.
3. dUTP => dUMP. dUTP + H2O <=> dUMP + Diphosphate (R02100, EC 3.6.1.23). Catalysed by dUTP diphosphatase: FDZ84_21405.
4. dUMP => dTMP. 5,10-Methylenetetrahydrofolate + dUMP + NADPH + H+ <=> Tetrahydrofolate + dTMP + NADP+ (R06613, EC 2.1.1.148). Catalysed by thymidylate synthase (FAD): FDZ84_04515.
5. dTMP => dTDP. ATP + dTMP <=> ADP + dTDP (R02094, EC 2.7.4.9). Catalysed by dTMP kinase: FDZ84_07135, FDZ84_29450, FDZ84_29465.
6. dTDP <=> dTTP. ATP + dTDP <=> ADP + dTTP (R02093, EC 2.7.4.6). Catalysed by nucleoside-diphosphate kinase: FDZ84_18780.

Guanine ribonucleotide biosynthesis, IMP => GDP,GTP (module M00050, complete in this genome)
1. IMP => Xanthosine 5'-phosphate. IMP + NAD+ + H2O <=> Xanthosine 5'-phosphate + NADH + H+ (R01130, EC 1.1.1.205). Catalysed by IMP dehydrogenase: FDZ84_08450, guaB (FDZ84_08455).
2. Xanthosine 5'-phosphate => GMP. ATP + Xanthosine 5'-phosphate + Ammonia <=> AMP + Diphosphate + GMP (R01230, EC 6.3.5.2). Catalysed by GMP synthase (glutamine-hydrolysing): guaA (FDZ84_08430), FDZ84_25450. Alternatively: ATP + Xanthosine 5'-phosphate + L-Glutamine + H2O <=> AMP + Diphosphate + GMP + L-Glutamate (R01231, EC 6.3.5.2). Catalysed by GMP synthase (glutamine-hydrolysing): guaA, FDZ84_25450.
3. GMP <=> GDP. ATP + GMP <=> ADP + GDP (R00332, EC 2.7.4.8). Catalysed by guanylate kinase: FDZ84_02610.
4. GDP <=> GTP. ATP + GDP <=> ADP + GTP (R00330, EC 2.7.4.6). Catalysed by nucleoside-diphosphate kinase: FDZ84_18780.

Pyrimidine ribonucleotide biosynthesis, UMP => UDP/UTP,CDP/CTP (module M00052, complete in this genome)
1. UMP <=> UDP. ATP + UMP <=> ADP + UDP (R00158, EC 2.7.4.22). Catalysed by uridylate kinase: FDZ84_05105.
2. UDP <=> UTP. ATP + UDP <=> ADP + UTP (R00156, EC 2.7.4.6). Catalysed by nucleoside-diphosphate kinase: FDZ84_18780.
3. UTP => CTP. ATP + UTP + Ammonia <=> ADP + Orthophosphate + CTP (R00571, EC 6.3.4.2). Catalysed by CTP synthase: FDZ84_01285. Alternatively: ATP + UTP + L-Glutamine + H2O <=> ADP + Orthophosphate + CTP + L-Glutamate (R00573, EC 6.3.4.2). Catalysed by CTP synthase: FDZ84_01285.
4. CTP <=> CDP. ATP + CDP <=> ADP + CTP (R00570, EC 2.7.4.6). Catalysed by nucleoside-diphosphate kinase: FDZ84_18780.

Adenine ribonucleotide degradation, AMP => Urate (module M00958, complete in this genome)
1. AMP => IMP. Reaction R00181. No gene is listed for this step.
2. IMP => Inosine. IMP + H2O <=> Inosine + Orthophosphate (R01126, EC 3.1.3.5). Catalysed by 5'-nucleotidase: FDZ84_13325; 5'-nucleotidase: FDZ84_14660.
3. From the substrate of step 1: AMP => Adenosine. AMP + H2O <=> Adenosine + Orthophosphate (R00183, EC 3.1.3.5). Catalysed by 5'-nucleotidase: FDZ84_13325; 5'-nucleotidase: FDZ84_14660.
4. Adenosine => Inosine. Adenosine + H2O <=> Inosine + Ammonia (R01560, EC 3.5.4.4). Catalysed by adenosine deaminase: FDZ84_07840; purine-nucleoside/S-methyl-5'-thioadenosine phosphorylase / adenosine deaminase: pgeF (FDZ84_04180).
5. Inosine <=> Hypoxanthine. Inosine + Orthophosphate <=> Hypoxanthine + alpha-D-Ribose 1-phosphate (R01863, EC 2.4.2.1). Catalysed by purine-nucleoside phosphorylase: FDZ84_07695; purine-nucleoside/S-methyl-5'-thioadenosine phosphorylase / adenosine deaminase: pgeF.
6. Hypoxanthine => Xanthine. Hypoxanthine + NAD+ + H2O <=> Xanthine + NADH + H+ (R01768, EC 1.17.1.4). Catalysed by xanthine dehydrogenase YagR molybdenum-binding subunit: FDZ84_00260, FDZ84_36635; xanthine dehydrogenase YagS FAD-binding subunit: FDZ84_00265, FDZ84_36640; xanthine dehydrogenase YagT iron-sulfur-binding subunit: FDZ84_36645.
7. Xanthine => Urate. Xanthine + NAD+ + H2O <=> Urate + NADH + H+ (R02103, EC 1.17.1.4). Catalysed by xanthine dehydrogenase YagR molybdenum-binding subunit: FDZ84_00260, FDZ84_36635; xanthine dehydrogenase YagS FAD-binding subunit: FDZ84_00265, FDZ84_36640; xanthine dehydrogenase YagT iron-sulfur-binding subunit: FDZ84_36645.

Adenine ribonucleotide biosynthesis, IMP => ADP,ATP (module M00049, complete in this genome)
1. IMP => N6-(1,2-Dicarboxyethyl)-AMP. GTP + IMP + L-Aspartate <=> GDP + Orthophosphate + N6-(1,2-Dicarboxyethyl)-AMP (R01135, EC 6.3.4.4). Catalysed by adenylosuccinate synthase: FDZ84_10705.
2. N6-(1,2-Dicarboxyethyl)-AMP => AMP. N6-(1,2-Dicarboxyethyl)-AMP <=> Fumarate + AMP (R01083, EC 4.3.2.2). Catalysed by adenylosuccinate lyase: FDZ84_10565.
3. AMP <=> ADP. ATP + AMP <=> 2 ADP (R00127, EC 2.7.4.3). Catalysed by adenylate kinase: FDZ84_00210, FDZ84_08845, FDZ84_34795.
4. ADP <=> ATP. ATP + NDP <=> ADP + Nucleoside triphosphate (R00331, EC 2.7.4.6). Catalysed by nucleoside-diphosphate kinase: FDZ84_18780.

Guanine ribonucleotide degradation, GMP => Urate (module M00959, complete in this genome)
1. GMP => Guanosine. GMP + H2O <=> Guanosine + Orthophosphate (R01227, EC 3.1.3.5). Catalysed by 5'-nucleotidase: FDZ84_13325; 5'-nucleotidase: FDZ84_14660.
2. Guanosine <=> Guanine. Guanosine + Orthophosphate <=> Guanine + alpha-D-Ribose 1-phosphate (R02147, EC 2.4.2.1). Catalysed by purine-nucleoside phosphorylase: FDZ84_07695; purine-nucleoside/S-methyl-5'-thioadenosine phosphorylase / adenosine deaminase: pgeF.
3. Guanine => Xanthine. Guanine + H2O <=> Xanthine + Ammonia (R01676, EC 3.5.4.3). Catalysed by guanine deaminase: FDZ84_17920.
4. Xanthine => Urate. Reaction R02103 (FDZ84_00260, FDZ84_36635, FDZ84_00265, FDZ84_36640, FDZ84_36645), as in step 7 of module M00958.

Further reactions
- Adenine <=> AMP. AMP + Diphosphate <=> Adenine + 5-Phospho-alpha-D-ribose 1-diphosphate (R00190, EC 2.4.2.7). Catalysed by adenine phosphoribosyltransferase: FDZ84_02975.
- Hypoxanthine => IMP. IMP + Diphosphate <=> Hypoxanthine + 5-Phospho-alpha-D-ribose 1-diphosphate (R01132, EC 2.4.2.8). Catalysed by hypoxanthine phosphoribosyltransferase: hpt (FDZ84_13805).
- GMP => IMP. IMP + Ammonia + NADP+ <=> GMP + NADPH + H+ (R01134, EC 1.7.1.7). Catalysed by GMP reductase: FDZ84_16500.
- dGTP => Deoxyguanosine. dGTP + H2O <=> Deoxyguanosine + Triphosphate (R01856, EC 3.1.5.1). Catalysed by dGTPase: dgt (FDZ84_02200), FDZ84_19445.
- dGMP => Deoxyguanosine. dGMP + H2O <=> Deoxyguanosine + Orthophosphate (R01968, EC 3.1.3.5). Catalysed by 5'-nucleotidase: FDZ84_13325; 5'-nucleotidase: FDZ84_14660.
- Deoxyguanosine <=> Guanine. Deoxyguanosine + Orthophosphate <=> Guanine + 2-Deoxy-D-ribose 1-phosphate (R01969, EC 2.4.2.1). Catalysed by purine-nucleoside phosphorylase: FDZ84_07695.
- Guanine => GMP. GMP + Diphosphate <=> Guanine + 5-Phospho-alpha-D-ribose 1-diphosphate (R01229, EC 2.4.2.8). Catalysed by hypoxanthine phosphoribosyltransferase: hpt.
- dGMP <=> dGDP. ATP + dGMP <=> ADP + dGDP (R02090, EC 2.7.4.8). Catalysed by guanylate kinase: FDZ84_02610.
- Cytosine => Uracil. Cytosine + H2O <=> Uracil + Ammonia (R00974, EC 3.5.4.1). Catalysed by cytosine/creatinine deaminase: FDZ84_02520.
- Uracil => UMP. UMP + Diphosphate <=> Uracil + 5-Phospho-alpha-D-ribose 1-diphosphate (R00966, EC 2.4.2.9). Catalysed by uracil phosphoribosyltransferase: FDZ84_07735; pyrimidine operon attenuation protein / uracil phosphoribosyltransferase: pyrR (FDZ84_02745).
- UMP => Uridine. UMP + H2O <=> Uridine + Orthophosphate (R00963, EC 3.1.3.5). Catalysed by 5'-nucleotidase: FDZ84_13325; 5'-nucleotidase: FDZ84_14660.
- CMP => Cytidine. CMP + H2O <=> Cytidine + Orthophosphate (R00511, EC 3.1.3.5). Catalysed by 5'-nucleotidase: FDZ84_13325; 5'-nucleotidase: FDZ84_14660.
- CMP <=> CDP. ATP + CMP <=> ADP + CDP (R00512, EC 2.7.4.25). Catalysed by CMP/dCMP kinase: FDZ84_01230.
- Cytidine => Uridine. Cytidine + H2O <=> Uridine + Ammonia (R01878, EC 3.5.4.5). Catalysed by cytidine deaminase: FDZ84_07860.
- dUMP => dUDP. ATP + dUMP <=> ADP + dUDP (R02098, EC 2.7.4.9). Catalysed by dTMP kinase: FDZ84_07135, FDZ84_29450, FDZ84_29465.
- dUMP => Deoxyuridine. dUMP + H2O <=> Deoxyuridine + Orthophosphate (R02102, EC 3.1.3.5). Catalysed by 5'-nucleotidase: FDZ84_13325; 5'-nucleotidase: FDZ84_14660.
- dCMP => Deoxycytidine. dCMP + H2O <=> Deoxycytidine + Orthophosphate (R01664, EC 3.1.3.5). Catalysed by 5'-nucleotidase: FDZ84_13325; 5'-nucleotidase: FDZ84_14660.
- dCMP <=> dCDP. ATP + dCMP <=> ADP + dCDP (R01665, EC 2.7.4.25). Catalysed by CMP/dCMP kinase: FDZ84_01230.
- Deoxycytidine => Deoxyuridine. Deoxycytidine + H2O <=> Deoxyuridine + Ammonia (R02485, EC 3.5.4.5). Catalysed by cytidine deaminase: FDZ84_07860.
- dCTP => dUTP. dCTP + H2O <=> dUTP + Ammonia (R02325, EC 3.5.4.13). Catalysed by dCTP deaminase: FDZ84_10950.
- dTMP => Thymidine. dTMP + H2O <=> Thymidine + Orthophosphate (R01569, EC 3.1.3.5). Catalysed by 5'-nucleotidase: FDZ84_13325; 5'-nucleotidase: FDZ84_14660.
- Thymidine <=> Thymine. Thymidine + Orthophosphate <=> Thymine + 2-Deoxy-D-ribose 1-phosphate (R01570, EC 2.4.2.4). Catalysed by thymidine phosphorylase: FDZ84_07850.
- dTTP => dTMP. dTTP + H2O <=> dTMP + Diphosphate (R11323, EC 3.6.1.-). Catalysed by nucleoside triphosphate pyrophosphatase: FDZ84_07400.
- Adenosine <=> AMP. ATP + Adenosine <=> ADP + AMP (R00185, EC 2.7.1.20). Catalysed by adenosine kinase: FDZ84_20780, FDZ84_36195.
- Adenosine <=> Adenine. Adenosine + Orthophosphate <=> Adenine + alpha-D-Ribose 1-phosphate (R01561, EC 2.4.2.1). Catalysed by purine-nucleoside phosphorylase: FDZ84_07695; purine-nucleoside/S-methyl-5'-thioadenosine phosphorylase / adenosine deaminase: pgeF.
- Xanthine => Xanthosine 5'-phosphate. Xanthosine 5'-phosphate + Diphosphate <=> Xanthine + 5-Phospho-alpha-D-ribose 1-diphosphate (R02142, EC 2.4.2.8). Catalysed by hypoxanthine phosphoribosyltransferase: hpt.
- Xanthosine 5'-phosphate => Xanthosine. Xanthosine 5'-phosphate + H2O <=> Xanthosine + Orthophosphate (R02719, EC 3.1.3.5). Catalysed by 5'-nucleotidase: FDZ84_13325; 5'-nucleotidase: FDZ84_14660.
- Xanthosine <=> Xanthine. Xanthosine + Orthophosphate <=> Xanthine + alpha-D-Ribose 1-phosphate (R02297, EC 2.4.2.1). Catalysed by purine-nucleoside phosphorylase: FDZ84_07695.
- UTP => UMP. UTP + H2O <=> UMP + Diphosphate (R00662, EC 3.6.1.-). Catalysed by nucleoside triphosphate pyrophosphatase: FDZ84_07400.
- CTP => CMP. CTP + H2O <=> CMP + Diphosphate (R00515, EC 3.6.1.-). Catalysed by nucleoside triphosphate pyrophosphatase: FDZ84_07400.
- XTP => Xanthosine 5'-phosphate. XTP + H2O <=> Xanthosine 5'-phosphate + Diphosphate (R02720, EC 3.6.1.66). Catalysed by XTP/dITP diphosphohydrolase: rdgB (FDZ84_17755).
- dIDP <=> dITP. ATP + dIDP <=> ADP + dITP (R03530, EC 2.7.4.6). Catalysed by nucleoside-diphosphate kinase: FDZ84_18780.
- dITP => 2'-Deoxyinosine 5'-phosphate. dITP + H2O <=> 2'-Deoxyinosine 5'-phosphate + Diphosphate (R03531, EC 3.6.1.66). Catalysed by XTP/dITP diphosphohydrolase: rdgB.
- 2'-Deoxyinosine 5'-phosphate => Deoxyinosine. 2'-Deoxyinosine 5'-phosphate + H2O <=> Deoxyinosine + Orthophosphate (R12958, EC 3.1.3.5). Catalysed by 5'-nucleotidase: FDZ84_13325; 5'-nucleotidase: FDZ84_14660.
- Deoxyinosine <=> Hypoxanthine. Deoxyinosine + Orthophosphate <=> Hypoxanthine + 2-Deoxy-D-ribose 1-phosphate (R02748, EC 2.4.2.1). Catalysed by purine-nucleoside phosphorylase: FDZ84_07695.
- IDP <=> ITP. ATP + IDP <=> ADP + ITP (R00722, EC 2.7.4.6). Catalysed by nucleoside-diphosphate kinase: FDZ84_18780.
- dAMP <=> dADP. ATP + dAMP <=> ADP + dADP (R01547, EC 2.7.4.3). Catalysed by adenylate kinase: FDZ84_00210, FDZ84_08845, FDZ84_34795.
- dAMP => Deoxyadenosine. dAMP + H2O <=> Deoxyadenosine + Orthophosphate (R02088, EC 3.1.3.5). Catalysed by 5'-nucleotidase: FDZ84_13325; 5'-nucleotidase: FDZ84_14660.
- Deoxyadenosine => Deoxyinosine. Deoxyadenosine + H2O <=> Deoxyinosine + Ammonia (R02556, EC 3.5.4.4). Catalysed by adenosine deaminase: FDZ84_07840.
- Deoxyadenosine <=> Adenine. Deoxyadenosine + Orthophosphate <=> Adenine + 2-Deoxy-D-ribose 1-phosphate (R02557, EC 2.4.2.1). Catalysed by purine-nucleoside phosphorylase: FDZ84_07695.

Modules complete in this genome
- Adenine ribonucleotide biosynthesis, IMP => ADP,ATP (M00049)
- Guanine ribonucleotide biosynthesis, IMP => GDP,GTP (M00050)
- Pyrimidine ribonucleotide biosynthesis, UMP => UDP/UTP,CDP/CTP (M00052)
- Deoxyribonucleotide biosynthesis, ADP/GDP/CDP/UDP => dATP/dGTP/dCTP/dUTP (M00053)
- Pyrimidine deoxyribonucleotide biosynthesis, UDP => dTTP (M00938)
- Guanine ribonucleotide degradation, GMP => Urate (M00959)
- Adenine ribonucleotide degradation, AMP => Urate (M00958)
